One subsystem of 1719.86 (emmamglass/PATHGENN), a genome-scale metabolic model of Corynebacterium pseudotuberculosis: 3 reactions and 1 gene.
The model file names no subsystems; reactions are grouped by the subsystem or pathway that their identifiers have in BiGG, VMH, KEGG or MetaCyc, so a group may be only a fragment of its pathway.
The model names genes by KEGG entries, such as cpl:Cp3995_0313. These are probably homologs, not this organism's own genes.

- Trinitrotoluene + 2 NADPH + 2 H+ ⇌ 4-Hydroxylamino-2,6-dinitrotoluene + H2O + 2 NADP in the cytosol. rxn07804 (EC 1.-.-.-), encoded by cpl:Cp3995_0313.
- 2 NADH + 2 H+ + Trinitrotoluene ⇌ H2O + 2 NAD + 4-Hydroxylamino-2,6-dinitrotoluene in the cytosol. rxn07807 (EC 1.-.-.-), encoded by cpl:Cp3995_0313.
- 2 NADH + 2 H+ + Trinitrotoluene ⇌ 2-Hydroxylamino-4,6-dinitrotoluene + H2O + 2 NAD in the cytosol. rxn07832 (EC 1.-.-.-), encoded by cpl:Cp3995_0313.

Subsystem: Nitrotoluene degradation